One subsystem of Shewanella_sp_NWS_MAG_00001_testmultiplegenomes (TheMEMOLab/SalmonMicrobialGenomeAtlas_SMGA), a genome-scale metabolic model of an organism or community that the file does not name: 112 reactions and 74 genes.

1. 2-Hydroxyphenylacetate transport in via proton symport reversible
   2-Hydroxyphenylacetate [extracellular space] + H+ [extracellular space] <=> 2-Hydroxyphenylacetate [cytosol] + H+ [cytosol]

2. Acetaldehyde Reversible Transport
   Acetaldehyde [extracellular space] <=> Acetaldehyde [cytosol]

3. Acetate Reversible Transport via Proton Symport
   Acetate [extracellular space] + H+ [extracellular space] <=> Acetate [cytosol] + H+ [cytosol]
   Genes: Shewanella_sp._NWS_MAG_00001__testmultiplegenomes.RAST.CDS.759

4. acetate transporter
   Acetate [extracellular space] <=> Acetate [cytosol]

5. adenine transport in via proton symport, reversible
   Adenine [extracellular space] + H+ [extracellular space] <=> Adenine [cytosol] + H+ [cytosol]
   Genes: Shewanella_sp._NWS_MAG_00001__testmultiplegenomes.RAST.CDS.2607

6. Adenosylcobalamin transport via ABC system
   Adenosylcobalamin [extracellular space] + ATP [cytosol] + H2O [cytosol] => Adenosylcobalamin [cytosol] + ADP [cytosol] + H+ [cytosol] + phosphate [cytosol]
   Genes: Shewanella_sp._NWS_MAG_00001__testmultiplegenomes.RAST.CDS.953 or Shewanella_sp._NWS_MAG_00001__testmultiplegenomes.RAST.CDS.450

7. D-alanyl-D-alanine (DalaDala) transport via ABC system
   D-Alanyl-D-alanine [extracellular space] + ATP [cytosol] + H2O [cytosol] => ADP [cytosol] + D-Alanyl-D-alanine [cytosol] + H+ [cytosol] + phosphate [cytosol]
   Genes: (Shewanella_sp._NWS_MAG_00001__testmultiplegenomes.RAST.CDS.1166 or Shewanella_sp._NWS_MAG_00001__testmultiplegenomes.RAST.CDS.2117) or Shewanella_sp._NWS_MAG_00001__testmultiplegenomes.RAST.CDS.1164 or Shewanella_sp._NWS_MAG_00001__testmultiplegenomes.RAST.CDS.1163

8. L-Alanine Reversible Transport via Proton Symport
   L-alanine [extracellular space] + H+ [extracellular space] <=> L-alanine [cytosol] + H+ [cytosol]
   Genes: Shewanella_sp._NWS_MAG_00001__testmultiplegenomes.RAST.CDS.1070

9. Alanine-Sodium symporter
   L-alanine [extracellular space] + Sodium [extracellular space] <=> L-alanine [cytosol] + Sodium [cytosol]
   Genes: Shewanella_sp._NWS_MAG_00001__testmultiplegenomes.RAST.CDS.1070

10. S-adenosyl-L-methionine transport in via proton symport
   S-Adenosyl-L-methionine [extracellular space] + H+ [extracellular space] => S-Adenosyl-L-methionine [cytosol] + H+ [cytosol]

11. L-arginine transport via ABC system, EC 3.6.3.21
   L-arginine [extracellular space] + ATP [cytosol] + H2O [cytosol] => ADP [cytosol] + L-arginine [cytosol] + H+ [cytosol] + phosphate [cytosol]
   Genes: Shewanella_sp._NWS_MAG_00001__testmultiplegenomes.RAST.CDS.2060 or Shewanella_sp._NWS_MAG_00001__testmultiplegenomes.RAST.CDS.2058 or Shewanella_sp._NWS_MAG_00001__testmultiplegenomes.RAST.CDS.2061 or Shewanella_sp._NWS_MAG_00001__testmultiplegenomes.RAST.CDS.2059

12. Y+Lat2 Utilized Transport
   L-arginine [extracellular space] + Ornithine [cytosol] <=> L-arginine [cytosol] + Ornithine [extracellular space]
   Genes: Shewanella_sp._NWS_MAG_00001__testmultiplegenomes.RAST.CDS.1202 or Shewanella_sp._NWS_MAG_00001__testmultiplegenomes.RAST.CDS.1198

13. putrescine/ornithine antiporter
   Ornithine [cytosol] + Putrescine [extracellular space] <=> Ornithine [extracellular space] + Putrescine [cytosol]
   Genes: Shewanella_sp._NWS_MAG_00001__testmultiplegenomes.RAST.CDS.3337

14. L arginine transport in via proton symport
   L-arginine [extracellular space] + H+ [extracellular space] => L-arginine [cytosol] + H+ [cytosol]

15. arsenobetaine transport in via ABC system
   Arsenobetaine [extracellular space] + ATP [cytosol] + H2O [cytosol] => ADP [cytosol] + Arsenobetaine [cytosol] + H+ [cytosol] + phosphate [cytosol]
   Genes: Shewanella_sp._NWS_MAG_00001__testmultiplegenomes.RAST.CDS.184

16. L-asparagine reversible transport via proton symport
   L-asparagine [extracellular space] + H+ [extracellular space] <=> L-asparagine [cytosol] + H+ [cytosol]

17. L-asparate transport via proton symport (3 H)
   L-aspartate [extracellular space] + 3 H+ [extracellular space] => L-aspartate [cytosol] + 3 H+ [cytosol]
   Genes: Shewanella_sp._NWS_MAG_00001__testmultiplegenomes.RAST.CDS.203

18. L-aspartate reversible transport via proton symport
   L-aspartate [extracellular space] + H+ [extracellular space] <=> L-aspartate [cytosol] + H+ [cytosol]
   Genes: Shewanella_sp._NWS_MAG_00001__testmultiplegenomes.RAST.CDS.3250

19. Biotin Reversible Transport via Proton Symport
   Biotin [extracellular space] + H+ [extracellular space] <=> Biotin [cytosol] + H+ [cytosol]

20. Calcium transport via proton antiport, irreversible
   calcium(2+) [extracellular space] + H+ [cytosol] => calcium(2+) [cytosol] + H+ [extracellular space]
   Genes: Shewanella_sp._NWS_MAG_00001__testmultiplegenomes.RAST.CDS.3338

21. Cob(1)alamin transport via ABC system, EC 3.6.3.33
   ATP [cytosol] + Cob(I)alamin [extracellular space] + H2O [cytosol] => ADP [cytosol] + Cob(I)alamin [cytosol] + H+ [cytosol] + phosphate [cytosol]
   Genes: Shewanella_sp._NWS_MAG_00001__testmultiplegenomes.RAST.CDS.953 or Shewanella_sp._NWS_MAG_00001__testmultiplegenomes.RAST.CDS.450

22. L-cysteinylglycine transport via ABC system
   ATP [cytosol] + L-cysteinylglycine [extracellular space] + H2O [cytosol] => ADP [cytosol] + L-cysteinylglycine [cytosol] + H+ [cytosol] + phosphate [cytosol]
   Genes: (Shewanella_sp._NWS_MAG_00001__testmultiplegenomes.RAST.CDS.1166 or Shewanella_sp._NWS_MAG_00001__testmultiplegenomes.RAST.CDS.2117) or Shewanella_sp._NWS_MAG_00001__testmultiplegenomes.RAST.CDS.1164 or Shewanella_sp._NWS_MAG_00001__testmultiplegenomes.RAST.CDS.1163

23. choline transport via proton symport, reversible
   Choline [extracellular space] + H+ [extracellular space] <=> Choline [cytosol] + H+ [cytosol]
   Genes: Shewanella_sp._NWS_MAG_00001__testmultiplegenomes.RAST.CDS.1096 or Shewanella_sp._NWS_MAG_00001__testmultiplegenomes.RAST.CDS.2182

24. Chloride/proton antiport
   2 Chloride [extracellular space] + H+ [cytosol] <=> 2 Chloride [cytosol] + H+ [extracellular space]

25. CO2 Transporter via Diffusion
   CO2 [extracellular space] <=> CO2 [cytosol]

26. cobalt transport in/out via permease (no H+)
   Co2+ [cytosol] <=> Co2+ [extracellular space]
   Genes: Shewanella_sp._NWS_MAG_00001__testmultiplegenomes.RAST.CDS.3213

27. Crotono-betaine ABC transport
   ATP [cytosol] + crotonobetaine [extracellular space] + H2O [cytosol] => ADP [cytosol] + crotonobetaine [cytosol] + H+ [cytosol] + phosphate [cytosol]
   Genes: Shewanella_sp._NWS_MAG_00001__testmultiplegenomes.RAST.CDS.184

28. L-cysteine reversible transport via proton symport
   L-cysteine [extracellular space] + H+ [extracellular space] <=> L-cysteine [cytosol] + H+ [cytosol]

29. Cytidine Transport in via Proton Symport, Reversible
   Cytidine [extracellular space] + H+ [extracellular space] <=> Cytidine [cytosol] + H+ [cytosol]
   Genes: Shewanella_sp._NWS_MAG_00001__testmultiplegenomes.RAST.CDS.2607

30. deoxyadenosine transport in via proton symport reversible
   2-deoxyadenosine [extracellular space] + H+ [extracellular space] <=> 2-deoxyadenosine [cytosol] + H+ [cytosol]
   Genes: Shewanella_sp._NWS_MAG_00001__testmultiplegenomes.RAST.CDS.2607

31. D-Alanine Transport via Proton Symport
   D-alanine [extracellular space] + H+ [extracellular space] <=> D-alanine [cytosol] + H+ [cytosol]
   Genes: Shewanella_sp._NWS_MAG_00001__testmultiplegenomes.RAST.CDS.1070

32. deoxycytidine transport in via proton symport reversible
   Deoxycytidine [extracellular space] + H+ [extracellular space] <=> Deoxycytidine [cytosol] + H+ [cytosol]
   Genes: Shewanella_sp._NWS_MAG_00001__testmultiplegenomes.RAST.CDS.92 or Shewanella_sp._NWS_MAG_00001__testmultiplegenomes.RAST.CDS.1203

33. Fatty acid (dodecanoate) transport via facilitated irreversible diffusion
   laurate [extracellular space] <=> laurate [cytosol]

34. Ethanolamine transport in via proton symport
   Ethanolamine [extracellular space] + H+ [extracellular space] => Ethanolamine [cytosol] + H+ [cytosol]
   Genes: Shewanella_sp._NWS_MAG_00001__testmultiplegenomes.RAST.CDS.1330

35. ethanol reversible transport via proton symport
   Ethanol [extracellular space] + H+ [extracellular space] <=> Ethanol [cytosol] + H+ [cytosol]

36. Folate Transport via Proton Symport
   Folate [extracellular space] + H+ [extracellular space] <=> Folate [cytosol] + H+ [cytosol]

37. formate transport in via proton symport
   Formate [extracellular space] + H+ [extracellular space] <=> Formate [cytosol] + H+ [cytosol]
   Genes: Shewanella_sp._NWS_MAG_00001__testmultiplegenomes.RAST.CDS.214 or Shewanella_sp._NWS_MAG_00001__testmultiplegenomes.RAST.CDS.2649

38. fumarate reversible transport via symport
   Fumarate [extracellular space] + H+ [extracellular space] <=> Fumarate [cytosol] + H+ [cytosol]
   Genes: (Shewanella_sp._NWS_MAG_00001__testmultiplegenomes.RAST.CDS.1310 or Shewanella_sp._NWS_MAG_00001__testmultiplegenomes.RAST.CDS.3386) or Shewanella_sp._NWS_MAG_00001__testmultiplegenomes.RAST.CDS.203

39. gbbtn[c] ABC transport
   ATP [cytosol] + gamma-butyrobetaine [extracellular space] + H2O [cytosol] => ADP [cytosol] + gamma-butyrobetaine [cytosol] + H+ [cytosol] + phosphate [cytosol]
   Genes: Shewanella_sp._NWS_MAG_00001__testmultiplegenomes.RAST.CDS.184

40. Glycoaldehydye reversible transport
   glycolaldehyde [extracellular space] <=> glycolaldehyde [cytosol]

41. D-glucose transport via PEP:Pyr PTS
   D-glucose [extracellular space] + Phosphoenolpyruvate [cytosol] => D-Glucose 6-phosphate [cytosol] + Pyruvate [cytosol]

42. L-glutamine reversible transport via proton symport
   L-glutamine [extracellular space] + H+ [extracellular space] <=> L-glutamine [cytosol] + H+ [cytosol]

43. 4-aminobutyrate/glutamate antiport
   4-Aminobutanoate [cytosol] + L-glutamate [extracellular space] <=> 4-Aminobutanoate [extracellular space] + L-glutamate [cytosol]
   Genes: Shewanella_sp._NWS_MAG_00001__testmultiplegenomes.RAST.CDS.3236

44. L-glutamate transport via proton symport, reversible
   L-glutamate [extracellular space] + H+ [extracellular space] <=> L-glutamate [cytosol] + H+ [cytosol]
   Genes: Shewanella_sp._NWS_MAG_00001__testmultiplegenomes.RAST.CDS.3250 or Shewanella_sp._NWS_MAG_00001__testmultiplegenomes.RAST.CDS.2898

45. Na+/glutamate symport (reversible)
   L-glutamate [extracellular space] + Sodium [extracellular space] <=> L-glutamate [cytosol] + Sodium [cytosol]
   Genes: (Shewanella_sp._NWS_MAG_00001__testmultiplegenomes.RAST.CDS.910 or Shewanella_sp._NWS_MAG_00001__testmultiplegenomes.RAST.CDS.1117 or Shewanella_sp._NWS_MAG_00001__testmultiplegenomes.RAST.CDS.1229) or Shewanella_sp._NWS_MAG_00001__testmultiplegenomes.RAST.CDS.2898

46. Glycine betaine transport via ABC system
   ATP [cytosol] + glycine betaine [extracellular space] + H2O [cytosol] => ADP [cytosol] + glycine betaine [cytosol] + H+ [cytosol] + phosphate [cytosol]
   Genes: Shewanella_sp._NWS_MAG_00001__testmultiplegenomes.RAST.CDS.184

47. Glycine betaine transport via proton symport, reversible
   glycine betaine [extracellular space] + H+ [extracellular space] <=> glycine betaine [cytosol] + H+ [cytosol]
   Genes: Shewanella_sp._NWS_MAG_00001__testmultiplegenomes.RAST.CDS.2182

48. Gly-Cys ABC transporter
   ATP [cytosol] + Gly-Cys [extracellular space] + H2O [cytosol] => ADP [cytosol] + Gly-Cys [cytosol] + H+ [cytosol] + phosphate [cytosol]
   Genes: Shewanella_sp._NWS_MAG_00001__testmultiplegenomes.RAST.CDS.2227 or Shewanella_sp._NWS_MAG_00001__testmultiplegenomes.RAST.CDS.2226

49. Glycine Reversible Transport via Proton Symport
   Glycine [extracellular space] + H+ [extracellular space] <=> Glycine [cytosol] + H+ [cytosol]

50. Guanosine Transport in via Proton Symport Reversible
   Guanosine [extracellular space] + H+ [extracellular space] <=> Guanosine [cytosol] + H+ [cytosol]
   Genes: Shewanella_sp._NWS_MAG_00001__testmultiplegenomes.RAST.CDS.2607

51. H2O Transport via Diffusion
   H2O [extracellular space] <=> H2O [cytosol]

52. h2s transport (diffusion)
   Hydrogen sulfide [extracellular space] <=> Hydrogen sulfide [cytosol]

53. hydrogen transport
   Hydrogen [cytosol] <=> Hydrogen [extracellular space]

54. Hexadecanoate transport via proton symport
   H+ [extracellular space] + Hexadecanoate (n-C16:0) [extracellular space] => H+ [cytosol] + Hexadecanoate (n-C16:0) [cytosol]
   Genes: Shewanella_sp._NWS_MAG_00001__testmultiplegenomes.RAST.CDS.27

55. Fatty Acid Transport via Diffusion
   Hexadecanoate (n-C16:0) [extracellular space] <=> Hexadecanoate (n-C16:0) [cytosol]

56. Heme transport via ABC system, EC 3.6.3.41
   ATP [cytosol] + H2O [cytosol] + Protoheme [extracellular space] => ADP [cytosol] + H+ [cytosol] + Protoheme [cytosol] + phosphate [cytosol]
   Genes: Shewanella_sp._NWS_MAG_00001__testmultiplegenomes.RAST.CDS.1446 or Shewanella_sp._NWS_MAG_00001__testmultiplegenomes.RAST.CDS.1447 or Shewanella_sp._NWS_MAG_00001__testmultiplegenomes.RAST.CDS.1445 or Shewanella_sp._NWS_MAG_00001__testmultiplegenomes.RAST.CDS.1448

57. L-histidine reversible transport via proton symport
   H+ [extracellular space] + L-histidine [extracellular space] <=> H+ [cytosol] + L-histidine [cytosol]

58. Hypoxanthine Transport
   Hypoxanthine [extracellular space] <=> Hypoxanthine [cytosol]
   Genes: Shewanella_sp._NWS_MAG_00001__testmultiplegenomes.RAST.CDS.1049

59. L-isoleucine reversible transport via proton symport
   H+ [extracellular space] + L-isoleucine [extracellular space] <=> H+ [cytosol] + L-isoleucine [cytosol]

60. Inosine Transport in via Proton Symport, Reversible
   H+ [extracellular space] + Inosine [extracellular space] <=> H+ [cytosol] + Inosine [cytosol]
   Genes: Shewanella_sp._NWS_MAG_00001__testmultiplegenomes.RAST.CDS.2607

61. potassium transport via uniport reversible (facilitated diffusion)
   potassium [extracellular space] <=> potassium [cytosol]

62. potassium reversible transport  via proton symport
   H+ [extracellular space] + potassium [extracellular space] <=> H+ [cytosol] + potassium [cytosol]
   Genes: Shewanella_sp._NWS_MAG_00001__testmultiplegenomes.RAST.CDS.806 or (Shewanella_sp._NWS_MAG_00001__testmultiplegenomes.RAST.CDS.794 or Shewanella_sp._NWS_MAG_00001__testmultiplegenomes.RAST.CDS.807)

63. L-leucine reversible transport via proton symport
   H+ [extracellular space] + L-leucine [extracellular space] <=> H+ [cytosol] + L-leucine [cytosol]

64. L-Lactate Reversible Transport via Proton Symport
   H+ [extracellular space] + L-lactate [extracellular space] <=> H+ [cytosol] + L-lactate [cytosol]
   Genes: Shewanella_sp._NWS_MAG_00001__testmultiplegenomes.RAST.CDS.955

65. L-malate reversible transport via proton symport
   H+ [extracellular space] + L-malate [extracellular space] <=> H+ [cytosol] + L-malate [cytosol]
   Genes: Shewanella_sp._NWS_MAG_00001__testmultiplegenomes.RAST.CDS.203

66. L-methionine reversible transport via proton symport
   H+ [extracellular space] + L-methionine [extracellular space] <=> H+ [cytosol] + L-methionine [cytosol]

67. manganese transport in via proton symport
   H+ [extracellular space] + Mn2+ [extracellular space] => H+ [cytosol] + Mn2+ [cytosol]

68. Uptake of Nicotinic Acid
   Nicotinate [extracellular space] => Nicotinate [cytosol]

69. Sodium Proton Antiporter (H:Na Is 1:1)
   H+ [extracellular space] + Sodium [cytosol] <=> H+ [cytosol] + Sodium [extracellular space]
   Genes: Shewanella_sp._NWS_MAG_00001__testmultiplegenomes.RAST.CDS.866 or (Shewanella_sp._NWS_MAG_00001__testmultiplegenomes.RAST.CDS.2029 or Shewanella_sp._NWS_MAG_00001__testmultiplegenomes.RAST.CDS.2552) or Shewanella_sp._NWS_MAG_00001__testmultiplegenomes.RAST.CDS.2156 or (Shewanella_sp._NWS_MAG_00001__testmultiplegenomes.RAST.CDS.2485 or Shewanella_sp._NWS_MAG_00001__testmultiplegenomes.RAST.CDS.713) or Shewanella_sp._NWS_MAG_00001__testmultiplegenomes.RAST.CDS.2336 or Shewanella_sp._NWS_MAG_00001__testmultiplegenomes.RAST.CDS.1447 or Shewanella_sp._NWS_MAG_00001__testmultiplegenomes.RAST.CDS.1445 or Shewanella_sp._NWS_MAG_00001__testmultiplegenomes.RAST.CDS.1448 or Shewanella_sp._NWS_MAG_00001__testmultiplegenomes.RAST.CDS.1446 or Shewanella_sp._NWS_MAG_00001__testmultiplegenomes.RAST.CDS.2478 or Shewanella_sp._NWS_MAG_00001__testmultiplegenomes.RAST.CDS.1337

70. Transport of Ammonium ion
   Ammonium [extracellular space] <=> Ammonium [cytosol]

71. nickel transport via ABC system, EC 3.6.3.24
   ATP [cytosol] + H2O [cytosol] + nickel [extracellular space] => ADP [cytosol] + H+ [cytosol] + nickel [cytosol] + phosphate [cytosol]
   Genes: Shewanella_sp._NWS_MAG_00001__testmultiplegenomes.RAST.CDS.1165

72. O2 transport in via diffusion
   O2 [extracellular space] => O2 [cytosol]

73. Octadecanoate transport via proton symport
   H+ [extracellular space] + octadecanoate (n-C18:0) [extracellular space] => H+ [cytosol] + octadecanoate (n-C18:0) [cytosol]
   Genes: Shewanella_sp._NWS_MAG_00001__testmultiplegenomes.RAST.CDS.27

74. Fatty Acid Transport via Diffusion
   octadecanoate (n-C18:0) [extracellular space] <=> octadecanoate (n-C18:0) [cytosol]

75. L-phenylalanine reversible transport via proton symport
   H+ [extracellular space] + L-phenylalanine [extracellular space] <=> H+ [cytosol] + L-phenylalanine [cytosol]

76. phosphate transport via ABC system, EC 3.6.3.27
   ATP [cytosol] + H2O [cytosol] + phosphate [extracellular space] => ADP [cytosol] + H+ [cytosol] + 2 phosphate [cytosol]
   Genes: Shewanella_sp._NWS_MAG_00001__testmultiplegenomes.RAST.CDS.1658

77. Transport of Orthophosphate
   H+ [extracellular space] + phosphate [extracellular space] <=> H+ [cytosol] + phosphate [cytosol]
   Genes: Shewanella_sp._NWS_MAG_00001__testmultiplegenomes.RAST.CDS.3309

78. Pantothenate reversible transport via proton symport
   H+ [extracellular space] + (R)-Pantothenate [extracellular space] <=> H+ [cytosol] + (R)-Pantothenate [cytosol]

79. Diphosphate export via proton symport
   H+ [cytosol] + Diphosphate [cytosol] => H+ [extracellular space] + Diphosphate [extracellular space]
   Genes: Shewanella_sp._NWS_MAG_00001__testmultiplegenomes.RAST.CDS.3309

80. L-Proline Reversible Transport via Proton Symport
   H+ [extracellular space] + L-proline [extracellular space] <=> H+ [cytosol] + L-proline [cytosol]

81. proline transporter
   Sodium [extracellular space] + L-proline [extracellular space] <=> Sodium [cytosol] + L-proline [cytosol]
   Genes: Shewanella_sp._NWS_MAG_00001__testmultiplegenomes.RAST.CDS.2034

82. putrescine transport in via proton symport
   H+ [extracellular space] + Putrescine [extracellular space] => H+ [cytosol] + Putrescine [cytosol]
   Genes: Shewanella_sp._NWS_MAG_00001__testmultiplegenomes.RAST.CDS.3337

83. Transport of Pyridoxal
   Pyridoxal [extracellular space] <=> Pyridoxal [cytosol]

84. riboflavin transport in via proton symport reversible
   H+ [extracellular space] + Riboflavin [extracellular space] <=> H+ [cytosol] + Riboflavin [cytosol]

85. L-serine reversible transport via proton symport
   H+ [extracellular space] + L-serine [extracellular space] <=> H+ [cytosol] + L-serine [cytosol]
   Genes: Shewanella_sp._NWS_MAG_00001__testmultiplegenomes.RAST.CDS.1115

86. Siroheme transport via ABC system
   ATP [cytosol] + H2O [cytosol] + Siroheme [extracellular space] => ADP [cytosol] + H+ [cytosol] + phosphate [cytosol] + Siroheme [cytosol]

87. sulfate transport in via proton symport
   H+ [extracellular space] + sulfate [extracellular space] <=> H+ [cytosol] + sulfate [cytosol]
   Genes: Shewanella_sp._NWS_MAG_00001__testmultiplegenomes.RAST.CDS.2942

88. sulfate transport via ABC system, EC 3.6.3.25
   ATP [cytosol] + H2O [cytosol] + sulfate [extracellular space] => ADP [cytosol] + H+ [cytosol] + phosphate [cytosol] + sulfate [cytosol]
   Genes: Shewanella_sp._NWS_MAG_00001__testmultiplegenomes.RAST.CDS.3375

89. Thymidine Transport in via Proton Symport Reversible
   H+ [extracellular space] + Thymidine [extracellular space] <=> H+ [cytosol] + Thymidine [cytosol]
   Genes: Shewanella_sp._NWS_MAG_00001__testmultiplegenomes.RAST.CDS.2607

90. Thiamine Transport in via Proton Antiport
   H+ [cytosol] + Thiamin [extracellular space] <=> H+ [extracellular space] + Thiamin [cytosol]

91. L-threonine reversible transport via proton symport
   H+ [extracellular space] + L-threonine [extracellular space] <=> H+ [cytosol] + L-threonine [cytosol]

92. L-tryptophan reversible transport via proton symport
   H+ [extracellular space] + L-tryptophan [extracellular space] <=> H+ [cytosol] + L-tryptophan [cytosol]
   Genes: Shewanella_sp._NWS_MAG_00001__testmultiplegenomes.RAST.CDS.2912

93. Tetradecanoate transport via proton symport
   H+ [extracellular space] + tetradecanoate (n-C14:0) [extracellular space] => H+ [cytosol] + tetradecanoate (n-C14:0) [cytosol]
   Genes: Shewanella_sp._NWS_MAG_00001__testmultiplegenomes.RAST.CDS.27

94. Tetradecanoate (Transport)
   tetradecanoate (n-C14:0) [extracellular space] <=> tetradecanoate (n-C14:0) [cytosol]

95. L-tyrosine reversible transport via proton symport
   H+ [extracellular space] + L-tyrosine [extracellular space] <=> H+ [cytosol] + L-tyrosine [cytosol]
   Genes: Shewanella_sp._NWS_MAG_00001__testmultiplegenomes.RAST.CDS.3127

96. Uridine Transport in via Proton Symport Reversible
   H+ [extracellular space] + Uridine [extracellular space] <=> H+ [cytosol] + Uridine [cytosol]
   Genes: Shewanella_sp._NWS_MAG_00001__testmultiplegenomes.RAST.CDS.2607

97. L-valine reversible transport via proton symport
   H+ [extracellular space] + L-valine [extracellular space] <=> H+ [cytosol] + L-valine [cytosol]

98. xanthine transport in via proton symport
   H+ [extracellular space] + Xanthine [extracellular space] <=> H+ [cytosol] + Xanthine [cytosol]
   Genes: (Shewanella_sp._NWS_MAG_00001__testmultiplegenomes.RAST.CDS.2775 or Shewanella_sp._NWS_MAG_00001__testmultiplegenomes.RAST.CDS.2010) or Shewanella_sp._NWS_MAG_00001__testmultiplegenomes.RAST.CDS.2775

99. zinc transport via ABC system, EC 3.6.3.5
   ATP [cytosol] + H2O [cytosol] + Zinc [extracellular space] => ADP [cytosol] + H+ [cytosol] + phosphate [cytosol] + Zinc [cytosol]
   Genes: Shewanella_sp._NWS_MAG_00001__testmultiplegenomes.RAST.CDS.1752 or Shewanella_sp._NWS_MAG_00001__testmultiplegenomes.RAST.CDS.1753

100. Lysine/Cadaverine antiporter
   1,5-Diaminopentane [cytosol] + H+ [extracellular space] + L-lysine [extracellular space] <=> 1,5-Diaminopentane [extracellular space] + H+ [cytosol] + L-lysine [cytosol]
   Genes: Shewanella_sp._NWS_MAG_00001__testmultiplegenomes.RAST.CDS.1574 or Shewanella_sp._NWS_MAG_00001__testmultiplegenomes.RAST.CDS.137 or Shewanella_sp._NWS_MAG_00001__testmultiplegenomes.RAST.CDS.1941

101. L-lysine transport out via proton antiport reversible
   H+ [extracellular space] + L-lysine [cytosol] <=> H+ [cytosol] + L-lysine [extracellular space]
   Genes: Shewanella_sp._NWS_MAG_00001__testmultiplegenomes.RAST.CDS.1975

102. Copper transport via ABC system, EC 3.6.3.4
   ATP [cytosol] + Cu2+ [extracellular space] + H2O [cytosol] => ADP [cytosol] + Cu2+ [cytosol] + H+ [cytosol] + phosphate [cytosol]
   Genes: Shewanella_sp._NWS_MAG_00001__testmultiplegenomes.RAST.CDS.2252

103. Copper export via ATPase, EC 3.6.3, 3.6.3.4
   ATP [cytosol] + Cu2+ [cytosol] + H2O [cytosol] => ADP [cytosol] + Cu2+ [extracellular space] + H+ [cytosol] + phosphate [cytosol]
   Genes: Shewanella_sp._NWS_MAG_00001__testmultiplegenomes.RAST.CDS.2252

104. Transport of Ferrous Iron into Blood
   Fe3+ [cytosol] => Fe3+ [extracellular space]

105. iron (III) transport via ABC system, EC 3.6.3.30
   ATP [cytosol] + Fe3+ [extracellular space] + H2O [cytosol] => ADP [cytosol] + Fe3+ [cytosol] + H+ [cytosol] + phosphate [cytosol]

106. magnesium transport via ABC system, EC 3.6.3.2
   ATP [cytosol] + H2O [cytosol] + magnesium [extracellular space] => ADP [cytosol] + H+ [cytosol] + magnesium [cytosol] + phosphate [cytosol]

107. magnesium transport in/out via permease (no H+)
   magnesium [cytosol] <=> magnesium [extracellular space]
   Genes: Shewanella_sp._NWS_MAG_00001__testmultiplegenomes.RAST.CDS.3213

108. spermidine transport via ABC system, EC 3.6.3.31
   ATP [cytosol] + H2O [cytosol] + Spermidine [extracellular space] => ADP [cytosol] + H+ [cytosol] + phosphate [cytosol] + Spermidine [cytosol]

109. spermidine transport out via proton antiport
   H+ [extracellular space] + Spermidine [cytosol] => H+ [cytosol] + Spermidine [extracellular space]

110. Succinate transport via diffusion
   Succinate [cytosol] <=> Succinate [extracellular space]

111. Succintate transport via proton symport (3 H)
   3 H+ [extracellular space] + Succinate [extracellular space] => 3 H+ [cytosol] + Succinate [cytosol]
   Genes: Shewanella_sp._NWS_MAG_00001__testmultiplegenomes.RAST.CDS.203

112. succinate transport via proton symport
   H+ [extracellular space] + Succinate [extracellular space] <=> H+ [cytosol] + Succinate [cytosol]

Genes: Shewanella_sp._NWS_MAG_00001__testmultiplegenomes.RAST.CDS.759, Shewanella_sp._NWS_MAG_00001__testmultiplegenomes.RAST.CDS.2607, Shewanella_sp._NWS_MAG_00001__testmultiplegenomes.RAST.CDS.953, Shewanella_sp._NWS_MAG_00001__testmultiplegenomes.RAST.CDS.450, Shewanella_sp._NWS_MAG_00001__testmultiplegenomes.RAST.CDS.1166, Shewanella_sp._NWS_MAG_00001__testmultiplegenomes.RAST.CDS.2117, Shewanella_sp._NWS_MAG_00001__testmultiplegenomes.RAST.CDS.1164, Shewanella_sp._NWS_MAG_00001__testmultiplegenomes.RAST.CDS.1163, Shewanella_sp._NWS_MAG_00001__testmultiplegenomes.RAST.CDS.1070, Shewanella_sp._NWS_MAG_00001__testmultiplegenomes.RAST.CDS.2060, Shewanella_sp._NWS_MAG_00001__testmultiplegenomes.RAST.CDS.2058, Shewanella_sp._NWS_MAG_00001__testmultiplegenomes.RAST.CDS.2061, Shewanella_sp._NWS_MAG_00001__testmultiplegenomes.RAST.CDS.2059, Shewanella_sp._NWS_MAG_00001__testmultiplegenomes.RAST.CDS.184, Shewanella_sp._NWS_MAG_00001__testmultiplegenomes.RAST.CDS.203, Shewanella_sp._NWS_MAG_00001__testmultiplegenomes.RAST.CDS.3250, Shewanella_sp._NWS_MAG_00001__testmultiplegenomes.RAST.CDS.1574, Shewanella_sp._NWS_MAG_00001__testmultiplegenomes.RAST.CDS.137, Shewanella_sp._NWS_MAG_00001__testmultiplegenomes.RAST.CDS.1941, Shewanella_sp._NWS_MAG_00001__testmultiplegenomes.RAST.CDS.3338, Shewanella_sp._NWS_MAG_00001__testmultiplegenomes.RAST.CDS.1096, Shewanella_sp._NWS_MAG_00001__testmultiplegenomes.RAST.CDS.2182, Shewanella_sp._NWS_MAG_00001__testmultiplegenomes.RAST.CDS.3213, Shewanella_sp._NWS_MAG_00001__testmultiplegenomes.RAST.CDS.2252, Shewanella_sp._NWS_MAG_00001__testmultiplegenomes.RAST.CDS.92, Shewanella_sp._NWS_MAG_00001__testmultiplegenomes.RAST.CDS.1203, Shewanella_sp._NWS_MAG_00001__testmultiplegenomes.RAST.CDS.1330, Shewanella_sp._NWS_MAG_00001__testmultiplegenomes.RAST.CDS.214, Shewanella_sp._NWS_MAG_00001__testmultiplegenomes.RAST.CDS.2649, Shewanella_sp._NWS_MAG_00001__testmultiplegenomes.RAST.CDS.1310, Shewanella_sp._NWS_MAG_00001__testmultiplegenomes.RAST.CDS.3386, Shewanella_sp._NWS_MAG_00001__testmultiplegenomes.RAST.CDS.3236, Shewanella_sp._NWS_MAG_00001__testmultiplegenomes.RAST.CDS.2898, Shewanella_sp._NWS_MAG_00001__testmultiplegenomes.RAST.CDS.910, Shewanella_sp._NWS_MAG_00001__testmultiplegenomes.RAST.CDS.1117, Shewanella_sp._NWS_MAG_00001__testmultiplegenomes.RAST.CDS.1229, Shewanella_sp._NWS_MAG_00001__testmultiplegenomes.RAST.CDS.2227, Shewanella_sp._NWS_MAG_00001__testmultiplegenomes.RAST.CDS.2226, Shewanella_sp._NWS_MAG_00001__testmultiplegenomes.RAST.CDS.27, Shewanella_sp._NWS_MAG_00001__testmultiplegenomes.RAST.CDS.1446, Shewanella_sp._NWS_MAG_00001__testmultiplegenomes.RAST.CDS.1447, Shewanella_sp._NWS_MAG_00001__testmultiplegenomes.RAST.CDS.1445, Shewanella_sp._NWS_MAG_00001__testmultiplegenomes.RAST.CDS.1448, Shewanella_sp._NWS_MAG_00001__testmultiplegenomes.RAST.CDS.1049, Shewanella_sp._NWS_MAG_00001__testmultiplegenomes.RAST.CDS.806, Shewanella_sp._NWS_MAG_00001__testmultiplegenomes.RAST.CDS.794, Shewanella_sp._NWS_MAG_00001__testmultiplegenomes.RAST.CDS.807, Shewanella_sp._NWS_MAG_00001__testmultiplegenomes.RAST.CDS.1975, Shewanella_sp._NWS_MAG_00001__testmultiplegenomes.RAST.CDS.955, Shewanella_sp._NWS_MAG_00001__testmultiplegenomes.RAST.CDS.866, Shewanella_sp._NWS_MAG_00001__testmultiplegenomes.RAST.CDS.2029, Shewanella_sp._NWS_MAG_00001__testmultiplegenomes.RAST.CDS.2552, Shewanella_sp._NWS_MAG_00001__testmultiplegenomes.RAST.CDS.2156, Shewanella_sp._NWS_MAG_00001__testmultiplegenomes.RAST.CDS.2485, Shewanella_sp._NWS_MAG_00001__testmultiplegenomes.RAST.CDS.713, Shewanella_sp._NWS_MAG_00001__testmultiplegenomes.RAST.CDS.2336, Shewanella_sp._NWS_MAG_00001__testmultiplegenomes.RAST.CDS.2478, Shewanella_sp._NWS_MAG_00001__testmultiplegenomes.RAST.CDS.1337, Shewanella_sp._NWS_MAG_00001__testmultiplegenomes.RAST.CDS.1165, Shewanella_sp._NWS_MAG_00001__testmultiplegenomes.RAST.CDS.1658, Shewanella_sp._NWS_MAG_00001__testmultiplegenomes.RAST.CDS.3309, Shewanella_sp._NWS_MAG_00001__testmultiplegenomes.RAST.CDS.2034, Shewanella_sp._NWS_MAG_00001__testmultiplegenomes.RAST.CDS.3337, Shewanella_sp._NWS_MAG_00001__testmultiplegenomes.RAST.CDS.1115, Shewanella_sp._NWS_MAG_00001__testmultiplegenomes.RAST.CDS.2942, Shewanella_sp._NWS_MAG_00001__testmultiplegenomes.RAST.CDS.3375, Shewanella_sp._NWS_MAG_00001__testmultiplegenomes.RAST.CDS.2912, Shewanella_sp._NWS_MAG_00001__testmultiplegenomes.RAST.CDS.3127, Shewanella_sp._NWS_MAG_00001__testmultiplegenomes.RAST.CDS.2775, Shewanella_sp._NWS_MAG_00001__testmultiplegenomes.RAST.CDS.2010, Shewanella_sp._NWS_MAG_00001__testmultiplegenomes.RAST.CDS.1752, Shewanella_sp._NWS_MAG_00001__testmultiplegenomes.RAST.CDS.1753, Shewanella_sp._NWS_MAG_00001__testmultiplegenomes.RAST.CDS.1202, Shewanella_sp._NWS_MAG_00001__testmultiplegenomes.RAST.CDS.1198

Subsystem: Transport, extracellular